One subsystem of AGORA2 Bacillus cereus HuB13 1, a genome-scale metabolic model of Bacillus cereus HuB13 1, version 2.01: 3 reactions and 1 gene.

1. 3-fluorocyclohexadiene-cis,cis-1,2-diol-1-carboxylate:NAD+oxidoreductase (decarboxylating)
   3-Fluorocyclohexadiene-cis,cis-1,2-diol-1-carboxylate + NAD+ -> 3-Fluorocatechol + CO2 + NADH  (cytosol)
   Genes: WP_001048428.1

2. 4-fluorocyclohexadiene-cis,cis-1,2-diol-1-carboxylate:NAD+oxidoreductase (decarboxylating)
   4-Fluorocyclohexadiene-cis,cis-1,2-diol-1-carboxylate + NAD+ <-> 4-Fluorocatechol + CO2 + NADH  (cytosol)
   Genes: WP_001048428.1

3. 5-Fluorocyclohexadiene-cis,cis-1,2-diol-1-carboxylate:NAD+oxidoreductase (decarboxylating)
   5-Fluorocyclohexadiene-cis,cis-1,2-diol-1-carboxylate + NAD+ <-> 4-Fluorocatechol + CO2 + NADH  (cytosol)
   Genes: WP_001048428.1

Subsystem: Fluorobenzoate degradation